SRR9221937.asm1 (Gibbons-Lab/2021_microbiome_course_data): Amino acid metabolism: Valine, Leucine and Isoleucine biosynthesis
Organism: an organism or community that the file does not name
3 reactions and 6 genes.
The model file names no subsystems; reactions are grouped by the subsystem or pathway that their identifiers have in BiGG, VMH, KEGG or MetaCyc, so a group may be only a fragment of its pathway.

1. Acetolactate synthase (step 2) (ACLSb)
   2-(alpha-Hydroxyethyl)thiamine diphosphate + Pyruvate => (S)-2-Acetolactate + Thiamine diphosphate  (cytosol)
   Genes: k141_19_21 or k141_229_36 or k141_232_18 or (k141_46_48 and k141_46_49)

2. Ketol-acid reductoisomerase (KARI_1)
   (S)-2-Aceto-2-hydroxybutanoate => (R)-3-Hydroxy-3-methyl-2-oxopentanoate  (cytosol)
   Genes: k141_232_21

3. Ketol-acid reductoisomerase, (R)-2,3-Dihydroxy-3-methylpentanoate forming (KARI_23dhmp_1)
   (R)-3-Hydroxy-3-methyl-2-oxopentanoate + H+ + NADPH => (R)-2,3-Dihydroxy-3-methylpentanoate + NADP+  (cytosol)
   Genes: k141_232_21